Reactions with no subsystem in Escherichia coli CUMT8
Subsystem of AGORA2 Escherichia coli CUMT8, a genome-scale metabolic model of Escherichia coli CUMT8, version 2.01. It holds 39 reactions and 18 genes.

1. ATP synthase (four protons for one ATP), periplasmatic (ATPS4pp)
   ADP [cytosol] + 4 H+ [periplasm] + phosphate [cytosol] => ATP [cytosol] + H2O [cytosol] + 3 H+ [cytosol]

2. cytochrome oxidase bd (ubiquinol-8: 2 protons), periplasmatic (CYTBDpp)
   2 H+ [cytosol] + 0.5 O2 [cytosol] + Ubiquinol-8 [cytosol] => H2O [cytosol] + 2 H+ [periplasm] + Ubiquinone-8 [cytosol]

3. formate dehydrogenase (quinone-8: 2 protons), periplasmatic (FDH2pp)
   Formate [cytosol] + 3 H+ [cytosol] + Ubiquinone-8 [cytosol] => CO2 [cytosol] + 2 H+ [periplasm] + Ubiquinol-8 [cytosol]

4. FMNH2-dependent monooxygenase (FDMO), EC 1.14.14.5
   Reduced FMN + Isethionic acid + O2 => FMN + glycolaldehyde + H2O + H+ + Sulfite  (cytosol)
   Genes: ECMT8_RS01675 or WP_000055996.1
   MetaNetX MNXR82815

5. FMNH2-dependent monooxygenase (methanesulfonate) (FDMO2), EC 1.14.14.34, 1.14.14.5, 1.14.14.
   Reduced FMN + methanesulfonate + O2 => formaldehyde + FMN + H2O + H+ + Sulfite  (cytosol)
   Genes: WP_000055996.1 or ECMT8_RS01675
   MetaNetX MNXR82816

6. FMNH2-dependent monooxygenase (ethanesulfonate) (FDMO3)
   ethanesulfonate + Reduced FMN + O2 => Acetaldehyde + FMN + H2O + H+ + Sulfite  (cytosol)
   Genes: ECMT8_RS01675 or WP_000055996.1
   MetaNetX MNXR82817

7. FMNH2-dependent monooxygenase (butanesulfonate) (FDMO4), EC 1.14.14.5
   butanesulfonate + Reduced FMN + O2 => Butanal + FMN + H2O + H+ + Sulfite  (cytosol)
   Genes: ECMT8_RS01675 or WP_000055996.1
   MetaNetX MNXR82818

8. FMN-dependent monooxygenase (hexanesulfonate) (FDMO5)
   Reduced FMN + hexanesulfonate + O2 => FMN + H2O + H+ + hexanal + Sulfite  (cytosol)
   Genes: WP_000055996.1 or ECMT8_RS01675
   MetaNetX MNXR94327

9. FMNH2-dependent monooxygenase (sulfoacetate) (FDMO6)
   Reduced FMN + O2 + sulfoacetate => FMN + glyoxylate + H2O + H+ + Sulfite  (cytosol)
   Genes: ECMT8_RS01675 or WP_000055996.1
   MetaNetX MNXR82820

10. Fe2 NAD oxidoreductase (FE2DH)
   2 Fe2+ + H+ + NAD+ <=> 2 Fe3+ + NADH  (cytosol)
   Genes: ECMT8_RS00635
   MetaNetX MNXR7459

11. bio1
   0.0030965 10-Formyltetrahydrofolate + 0.0030965 2-Demethylmenaquinone 8 + 0.0030965 5-Methyltetrahydrofolate + 0.0030965 acyl carrier protein + 0.025011 Peptidoglycan polymer (n subunits) + 0.0030965 Adenosylcobalamin + 0.42793 L-alanine + 0.0030965 S-Adenosyl-L-methionine + 0.2467 L-arginine + 0.20083 L-asparagine + 0.20083 L-aspartate + 40.1102 ATP + 0.0030965 calcium(2+) + 0.0030965 Chloride + 0.010648 cardiolipin (tetraoctadecanoyl, n-C18:0) + 0.010648 cardiolipin (14-methyl-hexadecanoyl, anteiso-C17) + 0.010648 cardiolipin (15-methyl-hexadecanoyl, iso-C17) + 0.0030965 CoA + 0.0030965 Co2+ + 0.025011 core oligosaccharide lipid A + 0.084104 CTP + 0.0030965 Cu2+ + 0.076147 L-cysteine + 0.015796 dATP + 0.016245 dCTP + 0.016245 dGTP + DNA replication + 0.02504 dTDP-L-rhamnose + 0.015796 dTTP + 0.0030965 FAD + 0.0030965 Fe2+ + 0.0030965 Fe3+ + 0.21909 L-glutamine + 0.21909 L-glutamate + 0.50987 Glycine + 0.0030965 Reduced glutathione + 0.13541 GTP + 35.5403 H2O + 0.079264 L-histidine + 0.2418 L-isoleucine + 0.0030965 potassium + 0.02504 KDO(2)-lipid IV(A) with laurate + 0.37539 L-leucine + 0.28544 L-lysine + 0.1278 L-methionine + 0.0030965 magnesium + 0.0030965 Mn2+ + 0.0030965 Menaquinone 8 + 0.0030965 NAD+ + 0.0030965 NADP+ + 0.010648 phosphatidylethanolamine (dioctadecanoyl, n-C18:0) + 0.010648 Phosphatidylethanolamine (14-methyl-hexadecanoyl, anteiso-C17) + 0.010648 Phosphatidylethanolamine (15-methyl-hexadecanoyl, iso-C17) + 0.010648 Phosphatidylglycerol (dioctadecanoyl, n-C18:0) + 0.010648 Phosphatidylglycerol (14-methyl-hexadecanoyl, anteiso-C17) + 0.010648 Phosphatidylglycerol (15-methyl-hexadecanoyl, iso-C17) + 0.15452 L-phenylalanine + 0.0030965 Protoheme + 0.18435 L-proline + Protein biosynthesis + 0.0030965 Putrescine + 0.0030965 Pyridoxal 5-phosphate + 0.0030965 Ubiquinone-8 + 0.0030965 Riboflavin + RNA transcription + 0.17946 L-serine + 0.0030965 Siroheme + 0.0030965 sulfate + 0.0030965 Spermidine + 0.0030965 5,6,7,8-Tetrahydrofolate + 0.0030965 Thiamine diphosphate + 0.21107 L-threonine + 0.047202 L-tryptophan + 0.12068 L-tyrosine + 0.025011 Undecaprenyl diphosphate + 0.090832 UTP + 0.35223 L-valine + 0.0030965 Zinc => 0.025011 Peptidoglycan polymer (n-1 subunits) + 40 ADP + 0.0030965 apoprotein + Produced biomass + 0.0030965 Cobinamide + 0.0030965 5,6-Dimethylbenzimidazole + 40 H+ + 39.9969 phosphate + 0.4846 Diphosphate  (cytosol)

12. flavin reductase (NAD) (FLVRx), EC 1.5.1.36, 1.5.1.41
   H+ + NADH + Riboflavin => NAD+ + Reduced riboflavin  (cytosol)
   Genes: ECMT8_RS16830
   MetaNetX MNXR82867

13. frdo (FRDO), EC 1.18.1.2
   Reduced ferredoxin + NADP+ => Oxidized ferredoxin + H+ + NADPH  (cytosol)
   Genes: WP_000796320.1 or ECMT8_RS22020 or WP_001287005.1

14. hydrogen:ferredoxin oxidoreductase (HYD4), EC 1.12.7.2
   Reduced ferredoxin => Oxidized ferredoxin + Hydrogen  (cytosol)

15. hydrogenase (ubiquinone-8: 2 protons), periplasmatic (HYD1pp)
   Hydrogen [cytosol] + 2 H+ [cytosol] + Ubiquinone-8 [cytosol] => 2 H+ [periplasm] + Ubiquinol-8 [cytosol]

16. Hydrogenase (menaquinone8: 2 protons), periplasmatic (HYD2pp)
   Hydrogen [cytosol] + 2 H+ [cytosol] + Menaquinone 8 [cytosol] => 2 H+ [periplasm] + Menaquinol 8 [cytosol]

17. Cytochrome oxidase, proton pump (Menaquinol), periplasmatic (CYOmqpp)
   4 H+ [cytosol] + Menaquinol 8 [cytosol] + 0.5 O2 [cytosol] => H2O [cytosol] + 4 H+ [periplasm] + Menaquinone 8 [cytosol]

18. NADH dehydrogenase (menaquinone-8 & 0 protons) (NADH10), EC 1.6.5.3
   H+ + Menaquinone 8 + NADH => Menaquinol 8 + NAD+  (cytosol)
   Genes: ECMT8_RS02530 or WP_000211045.1
   MetaNetX MNXR83428

19. cytochrome oxidase bd (menaquinol-8: 2 protons), periplasmatic (CYTBD2pp)
   2 H+ [cytosol] + Menaquinol 8 [cytosol] + 0.5 O2 [cytosol] => H2O [cytosol] + 2 H+ [periplasm] + Menaquinone 8 [cytosol]

20. Dimethyl sulfoxide reductase (Menaquinol 8) (DMSOR1), EC 1.8.5.3
   Dimethyl sulfoxide + Menaquinol 8 => Dimethyl sulfide + H2O + Menaquinone 8  (cytosol)
   Genes: ECMT8_RS01265 and ECMT8_RS01270 and ECMT8_RS01275
   MetaNetX MNXR26703

21. Dimethyl sulfoxide reductase (Menaquinol), periplasmatic (DMSORmqpp)
   Dimethyl sulfoxide [periplasm] + Menaquinol 8 [cytosol] => Dimethyl sulfide [periplasm] + H2O [periplasm] + Menaquinone 8 [cytosol]

22. Ammonia-forming cytochrome c nitrite reductase, periplasmic (Menaquinol), periplasmatic (NO2rPmqpp)
   2 H+ [periplasm] + 3 Menaquinol 8 [cytosol] + Nitrite [periplasm] => 2 H2O [periplasm] + 3 Menaquinone 8 [cytosol] + Ammonium [periplasm]

23. Nitrate reductase (Menaquinol-8), periplasmatic (NO3R2pp)
   2 H+ [cytosol] + Menaquinol 8 [cytosol] + Nitrate [cytosol] => H2O [cytosol] + 2 H+ [periplasm] + Menaquinone 8 [cytosol] + Nitrite [cytosol]

24. Cytochrome c nitrite reductase (NTRIR5), EC 1.7.2.2
   6 Ferricytochrome c + 2 H2O + Ammonium <=> 6 Ferrocytochrome C + 8 H+ + Nitrite  (cytosol)
   Genes: ECMT8_RS06455
   MetaNetX MNXR93873

25. Respiratory nitrate reductase, periplasmic (Menaquinol), periplasmatic (NO3rPmqpp)
   Menaquinol 8 [cytosol] + Nitrate [periplasm] => H2O [periplasm] + Menaquinone 8 [cytosol] + Nitrite [periplasm]

26. Ammonia-forming cytochrome c nitrite reductase, periplasmic (Ubiquinol), periplasmatic (NO2rPuqpp)
   2 H+ [periplasm] + Nitrite [periplasm] + 3 Ubiquinol-8 [cytosol] => 2 H2O [periplasm] + Ammonium [periplasm] + 3 Ubiquinone-8 [cytosol]

27. Trimethylamine N-oxide reductase (menaquinol 8) (TMAOR1), EC 1.6.6.9
   H+ + Menaquinol 8 + Trimethylamine N-oxide => H2O + Menaquinone 8 + trimethylamine  (cytosol)
   Genes: ECMT8_RS01275 and ECMT8_RS01270 and ECMT8_RS01265
   MetaNetX MNXR26708

28. Trimethylamine N-oxide reductase menaquinol 8 (extracellular) irreversible, periplasmatic (TMAOR1epp)
   H+ [periplasm] + Menaquinol 8 [cytosol] + Trimethylamine N-oxide [periplasm] => H2O [periplasm] + Menaquinone 8 [cytosol] + trimethylamine [periplasm]

29. Trimethylamine N-oxide reductase demethylmenaquinol 8 (extracellular), periplasmatic (TMAOR2epp)
   2-Demethylmenaquinol 8 [cytosol] + H+ [periplasm] + Trimethylamine N-oxide [periplasm] <=> 2-Demethylmenaquinone 8 [cytosol] + H2O [periplasm] + trimethylamine [periplasm]

30. Hydrogenase (Demethylmenaquinone-8: 2 protons) (HYD3), EC 1.12.99.6
   2-Demethylmenaquinone 8 + Hydrogen => 2-Demethylmenaquinol 8  (cytosol)
   Genes: (ECMT8_RS20050 or ECMT8_RS01870) and (ECMT8_RS01865 or ECMT8_RS20065)
   MetaNetX MNXR69268

31. Dimethyl sulfoxide reductase (Demethylmenaquinol 8) (DMSOR2), EC 1.8.5.3
   2-Demethylmenaquinol 8 + Dimethyl sulfoxide => 2-Demethylmenaquinone 8 + Dimethyl sulfide + H2O  (cytosol)
   Genes: ECMT8_RS01265 and ECMT8_RS01270 and ECMT8_RS01275
   MetaNetX MNXR26772

32. NADH dehydrogenase (demethylmenaquinone-8 & 0 protons) (NADH9), EC 1.6.5.3
   2-Demethylmenaquinone 8 + H+ + NADH => 2-Demethylmenaquinol 8 + NAD+  (cytosol)
   Genes: WP_000211045.1 or ECMT8_RS02530
   MetaNetX MNXR26765

33. Dimethyl sulfoxide reductase (2-demethylmenaquinone), periplasmatic (DMSORdmqpp)
   2-Demethylmenaquinol 8 [cytosol] + Dimethyl sulfoxide [periplasm] => 2-Demethylmenaquinone 8 [cytosol] + Dimethyl sulfide [periplasm] + H2O [periplasm]

34. Trimethylamine N-oxide reductase (demethylmenaquinol 8) (TMAOR2), EC 1.6.6.9
   2-Demethylmenaquinol 8 + H+ + Trimethylamine N-oxide => 2-Demethylmenaquinone 8 + H2O + trimethylamine  (cytosol)
   Genes: ECMT8_RS01270 and ECMT8_RS01265 and ECMT8_RS01275
   MetaNetX MNXR26771

35. NADH dehydrogenase (ubiquinone-8 ) (NADH5), EC 1.6.5.3
   H+ + NADH + Ubiquinone-8 => NAD+ + Ubiquinol-8  (cytosol)
   Genes: ECMT8_RS02530 or WP_000211045.1
   MetaNetX MNXR83430

36. NADH dehydrogenase (ubiquinone-8 & 3.5 protons), periplasmatic (NADH6pp)
   4.5 H+ [cytosol] + NADH [cytosol] + Ubiquinone-8 [cytosol] => 3.5 H+ [periplasm] + NAD+ [cytosol] + Ubiquinol-8 [cytosol]

37. Nitrate reductase (Ubiquinol-8), periplasmatic (NO3R1pp)
   2 H+ [cytosol] + Nitrate [cytosol] + Ubiquinol-8 [cytosol] => H2O [cytosol] + 2 H+ [periplasm] + Nitrite [cytosol] + Ubiquinone-8 [cytosol]

38. Respiratory nitrate reductase, periplasmic (Ubiquinol), periplasmatic (NO3rPuqpp)
   Nitrate [periplasm] + Ubiquinol-8 [cytosol] => H2O [periplasm] + Nitrite [periplasm] + Ubiquinone-8 [cytosol]

39. sn-glycerol 3-phosphate:quinone oxidoreductase (SNG3PQOR)
   Glycerol 3-phosphate + Chinone <=> Dihydroxyacetone phosphate + Hydroquinone  (cytosol)
   Genes: WP_000448139.1

Genes: ECMT8_RS01265, ECMT8_RS01270, ECMT8_RS01275, ECMT8_RS01675, WP_000055996.1, ECMT8_RS00635, ECMT8_RS16830, WP_000796320.1, ECMT8_RS22020, WP_001287005.1, ECMT8_RS20050, ECMT8_RS01870, ECMT8_RS01865, ECMT8_RS20065, ECMT8_RS02530, WP_000211045.1, ECMT8_RS06455, WP_000448139.1